One subsystem of AGORA 1.03 Alcaligenes faecalis subsp. faecalis NBRC 13111, a genome-scale metabolic model of Alcaligenes faecalis subsp. faecalis NBRC 13111: 6 reactions and 9 genes.

1. (5-Glutamyl)-peptide:amino-acid 5-glutamyltransferase
   L-3-Cyanoalanine + L-glutamate(1-) + H+ <=> gamma-Glutamyl-beta-cyanoalanine + H2O  (cytosol)
   Genes: g.239717.CDS.1040 or g.239717.CDS.1609 or g.239717.CDS.2057

2. (5-Glutamyl)-peptide:amino-acid 5-glutamyltransferase
   L-3-Cyanoalanine + L-glutamate(1-) + 2 H+ => gamma-Glutamyl-3-aminopropiononitrile + CO2 + H2O  (cytosol)
   Genes: g.239717.CDS.2057 or g.239717.CDS.1609 or g.239717.CDS.1040

3. Alanyl Aminopeptidase (Cys-Gly), EC 3.4.11.1, 3.4.11.2, 3.4.11.23
   L-cysteinylglycine + H2O => L-cysteine + Glycine  (cytosol)
   Genes: (g.239717.CDS.1946 or g.239717.CDS.503) or g.239717.CDS.1862 or g.239717.CDS.213

4. Gamma-Glutamylcysteine Synthetase, EC 6.3.2.2
   ATP + L-cysteine + L-glutamate(1-) => ADP + gamma-L-Glutamyl-L-cysteine + H+ + phosphate  (cytosol)
   Genes: g.239717.CDS.3185

5. Glutathione Synthetase, EC 6.3.2.3
   ATP + gamma-L-Glutamyl-L-cysteine + Glycine => ADP + Reduced glutathione + H+ + phosphate  (cytosol)
   Genes: g.239717.CDS.954

6. Gamma-glutamyltransferase
   L-cysteinylglycine + L-glutamate(1-) => Reduced glutathione + H2O  (cytosol)
   Genes: g.239717.CDS.2057 or g.239717.CDS.1609 or g.239717.CDS.1040

Genes: g.239717.CDS.1040, g.239717.CDS.1609, g.239717.CDS.2057, g.239717.CDS.1946, g.239717.CDS.503, g.239717.CDS.1862, g.239717.CDS.213, g.239717.CDS.3185, g.239717.CDS.954

Subsystem: Glutathione metabolism